# Metabolic pathways - Acinetobacter baumannii AbH12O-A2 (part 4 of 8)
KEGG pathway abk01100
Organism: Acinetobacter baumannii AbH12O-A2 (Prokaryotes > Bacteria > other Gammaproteobacteria > Acinetobacter)
Projected from a reference pathway through KEGG orthologs, so not all of it need apply to this organism.

Histidine biosynthesis, PRPP => histidine (module M00026, partly present)
Step 1: 5-Phospho-alpha-D-ribose 1-diphosphate <=> 1-(5-Phospho-D-ribosyl)-ATP. 1-(5-Phospho-D-ribosyl)-ATP + Diphosphate <=> ATP + 5-Phospho-alpha-D-ribose 1-diphosphate (R01071, EC 2.4.2.17). Catalysed by ATP phosphoribosyltransferase: hisG (LX00_03125); ATP phosphoribosyltransferase regulatory subunit: LX00_05670.
Step 2: 1-(5-Phospho-D-ribosyl)-ATP <=> Phosphoribosyl-AMP. 1-(5-Phospho-D-ribosyl)-ATP + H2O <=> Phosphoribosyl-AMP + Diphosphate (R04035, EC 3.6.1.31). Catalysed by phosphoribosyl-AMP cyclohydrolase / phosphoribosyl-ATP pyrophosphohydrolase: LX00_01830.
Step 3: Phosphoribosyl-AMP <=> 5-(5-Phospho-D-ribosylaminoformimino)-1-(5-phosphoribosyl)-imidazole-4-carboxamide. Phosphoribosyl-AMP + H2O <=> 5-(5-Phospho-D-ribosylaminoformimino)-1-(5-phosphoribosyl)-imidazole-4-carboxamide (R04037, EC 3.5.4.19). Catalysed by phosphoribosyl-AMP cyclohydrolase / phosphoribosyl-ATP pyrophosphohydrolase: LX00_01830.
Step 4: 5-(5-Phospho-D-ribosylaminoformimino)-1-(5-phosphoribosyl)-imidazole-4-carboxamide <=> N-(5'-Phospho-D-1'-ribulosylformimino)-5-amino-1-(5''-phospho-D-ribosyl)-4-imidazolecarboxamide (R04640, EC 5.3.1.16). Catalysed by phosphoribosylformimino-5-aminoimidazole carboxamide ribotide isomerase: LX00_17370.
Step 5: N-(5'-Phospho-D-1'-ribulosylformimino)-5-amino-1-(5''-phospho-D-ribosyl)-4-imidazolecarboxamide <=> D-erythro-1-(Imidazol-4-yl)glycerol 3-phosphate. N-(5'-Phospho-D-1'-ribulosylformimino)-5-amino-1-(5''-phospho-D-ribosyl)-4-imidazolecarboxamide + L-Glutamine <=> D-erythro-1-(Imidazol-4-yl)glycerol 3-phosphate + 1-(5'-Phosphoribosyl)-5-amino-4-imidazolecarboxamide + L-Glutamate (R04558, EC 4.3.2.10). Catalysed by imidazole glycerol-phosphate synthase subunit HisF: LX00_17405; imidazole glycerol-phosphate synthase subunit HisH: LX00_17355.
Step 6: D-erythro-1-(Imidazol-4-yl)glycerol 3-phosphate <=> 3-(Imidazol-4-yl)-2-oxopropyl phosphate. Reaction R03457. No gene is listed for this step.
Step 7: 3-(Imidazol-4-yl)-2-oxopropyl phosphate <=> L-Histidinol phosphate. L-Histidinol phosphate + 2-Oxoglutarate <=> 3-(Imidazol-4-yl)-2-oxopropyl phosphate + L-Glutamate (R03243, EC 2.6.1.9). Catalysed by histidinol-phosphate aminotransferase: LX00_03135.
Step 8: L-Histidinol phosphate <=> L-Histidinol. L-Histidinol phosphate + H2O <=> L-Histidinol + Orthophosphate (R03013, EC 3.1.3.15). Catalysed by histidinol-phosphatase: LX00_09280.
Step 9: L-Histidinol <=> L-Histidinal. L-Histidinol + NAD+ <=> L-Histidinal + NADH + H+ (R03012, EC 1.1.1.23). Catalysed by histidinol dehydrogenase: LX00_03130.
Step 10: L-Histidinal <=> L-Histidine. L-Histidinal + H2O + NAD+ <=> L-Histidine + NADH + H+ (R01163, EC 1.1.1.23). Catalysed by histidinol dehydrogenase: LX00_03130.

KDO2-lipid A biosynthesis, Raetz pathway, LpxL-LpxM type (module M00060, partly present)
Step 1: UDP-N-acetyl-alpha-D-glucosamine <=> UDP-3-O-(3-hydroxytetradecanoyl)-N-acetylglucosamine. (3R)-3-Hydroxytetradecanoyl-[acyl-carrier protein] + UDP-N-acetyl-alpha-D-glucosamine <=> Acyl-carrier protein + UDP-3-O-(3-hydroxytetradecanoyl)-N-acetylglucosamine (R04567, EC 2.3.1.129). Catalysed by UDP-N-acetylglucosamine acyltransferase: LX00_10820.
Step 2: UDP-3-O-(3-hydroxytetradecanoyl)-N-acetylglucosamine <=> UDP-3-O-(3-hydroxytetradecanoyl)-D-glucosamine. UDP-3-O-(3-hydroxytetradecanoyl)-N-acetylglucosamine + H2O <=> UDP-3-O-(3-hydroxytetradecanoyl)-D-glucosamine + Acetate (R04587, EC 3.5.1.108). Catalysed by UDP-3-O-[3-hydroxymyristoyl] N-acetylglucosamine deacetylase: LX00_18000.
Step 3: UDP-3-O-(3-hydroxytetradecanoyl)-D-glucosamine <=> UDP-2,3-bis(3-hydroxytetradecanoyl)glucosamine. UDP-3-O-(3-hydroxytetradecanoyl)-D-glucosamine + (3R)-3-Hydroxytetradecanoyl-[acyl-carrier protein] <=> UDP-2,3-bis(3-hydroxytetradecanoyl)glucosamine + Acyl-carrier protein (R04550, EC 2.3.1.191). Catalysed by UDP-3-O-[3-hydroxymyristoyl] glucosamine N-acyltransferase: LX00_10830.
Step 4: UDP-2,3-bis(3-hydroxytetradecanoyl)glucosamine <=> Lipid X. UDP-2,3-bis(3-hydroxytetradecanoyl)glucosamine + H2O <=> UMP + Lipid X (R04549, EC 3.6.1.54). Catalysed by UDP-2,3-diacylglucosamine hydrolase: LX00_11420.
Step 5: UDP-2,3-bis(3-hydroxytetradecanoyl)glucosamine + Lipid X <=> Lipid A disaccharide. UDP-2,3-bis(3-hydroxytetradecanoyl)glucosamine + Lipid X <=> UDP + Lipid A disaccharide (R04606, EC 2.4.1.182). Catalysed by lipid-A-disaccharide synthase: LX00_08435.
Step 6: Lipid A disaccharide <=> 2,3,2'3'-Tetrakis(3-hydroxytetradecanoyl)-D-glucosaminyl-1,6-beta-D-glucosamine 1,4'-bisphosphate. ATP + Lipid A disaccharide <=> ADP + 2,3,2'3'-Tetrakis(3-hydroxytetradecanoyl)-D-glucosaminyl-1,6-beta-D-glucosamine 1,4'-bisphosphate (R04657, EC 2.7.1.130). Catalysed by tetraacyldisaccharide 4'-kinase: LX00_07960.
Step 7: 2,3,2'3'-Tetrakis(3-hydroxytetradecanoyl)-D-glucosaminyl-1,6-beta-D-glucosamine 1,4'-bisphosphate <=> 3-Deoxy-D-manno-octulosonyl-lipid IV(A). 2,3,2'3'-Tetrakis(3-hydroxytetradecanoyl)-D-glucosaminyl-1,6-beta-D-glucosamine 1,4'-bisphosphate + CMP-3-deoxy-D-manno-octulosonate <=> 3-Deoxy-D-manno-octulosonyl-lipid IV(A) + CMP (R04658, EC 2.4.99.12). Catalysed by 3-deoxy-D-manno-octulosonic-acid transferase: LX00_17910.
Step 8: 3-Deoxy-D-manno-octulosonyl-lipid IV(A) <=> KDO2-lipid IVA. 3-Deoxy-D-manno-octulosonyl-lipid IV(A) + CMP-3-deoxy-D-manno-octulosonate <=> KDO2-lipid IVA + CMP (R05074, EC 2.4.99.13). Catalysed by 3-deoxy-D-manno-octulosonic-acid transferase: LX00_17910.
Step 9: KDO2-lipid IVA <=> Lauroyl-KDO2-lipid IV(A). Dodecanoyl-[acyl-carrier protein] + KDO2-lipid IVA <=> Lauroyl-KDO2-lipid IV(A) + Acyl-carrier protein (R05146, EC 2.3.1.241). Catalysed by Kdo2-lipid IVA lauroyltransferase/acyltransferase: LX00_02245, LX00_06160, LX00_14000.
Step 10: Lauroyl-KDO2-lipid IV(A) <=> KDO2-lipid A. Reaction R05075. No gene is listed for this step.

Methionine biosynthesis, aspartate => homoserine => methionine (module M00017, partly present)
Step 1: L-Aspartate <=> 4-Phospho-L-aspartate. Reaction R00480 (LX00_05655), as in step 1 of module M00016.
Step 2: 4-Phospho-L-aspartate <=> L-Aspartate 4-semialdehyde. Reaction R02291 (LX00_02225), as in step 2 of module M00016.
Step 3: L-Aspartate 4-semialdehyde <=> L-Homoserine. Reaction R01773 (LX00_01290, LX00_08685), as in step 3 of module M00018. Alternatively: Reaction R01775 (LX00_01290, LX00_08685), as in step 3 of module M00018.
Step 4: L-Homoserine <=> O-Succinyl-L-homoserine. Succinyl-CoA + L-Homoserine <=> CoA + O-Succinyl-L-homoserine (R01777, EC 2.3.1.46). Catalysed by homoserine O-acetyltransferase/O-succinyltransferase: LX00_02450.
Step 5: O-Succinyl-L-homoserine <=> L-Cystathionine. Reaction R03260. No gene is listed for this step.
Step 6: From the product of step 3: L-Homoserine <=> O-Phospho-L-homoserine. Reaction R01771 (LX00_17400), as in step 4 of module M00018.
Step 7: O-Phospho-L-homoserine <=> L-Cystathionine. Reaction R13363. No gene is listed for this step.
Step 8: L-Cystathionine <=> L-Homocysteine. L-Cystathionine + H2O <=> L-Homocysteine + Ammonia + Pyruvate (R01286, EC 4.4.1.13). Catalysed by cysteine-S-conjugate beta-lyase: LX00_16560.
Step 9: L-Homocysteine <=> L-Methionine. 5-Methyltetrahydrofolate + L-Homocysteine <=> Tetrahydrofolate + L-Methionine (R00946, EC 2.1.1.13). Catalysed by 5-methyltetrahydrofolate--homocysteine methyltransferase: LX00_04885. Alternatively: 5-Methyltetrahydropteroyltri-L-glutamate + L-Homocysteine <=> Tetrahydropteroyltri-L-glutamate + L-Methionine (R04405, EC 2.1.1.14). Catalysed by 5-methyltetrahydropteroyltriglutamate--homocysteine methyltransferase: LX00_03370.

Reductive citrate cycle (Arnon-Buchanan cycle) (module M00173, partly present)
Step 1: Acetyl-CoA <=> Pyruvate. Reaction R01196 or R10866. No gene is listed for this step.
Step 2: Pyruvate <=> Phosphoenolpyruvate. ATP + Pyruvate + H2O <=> AMP + Phosphoenolpyruvate + Orthophosphate (R00199, EC 2.7.9.2). Catalysed by pyruvate, water dikinase: LX00_11695.
Step 3: Phosphoenolpyruvate <=> Oxaloacetate. Orthophosphate + Oxaloacetate <=> H2O + Phosphoenolpyruvate + CO2 (R00345, EC 4.1.1.31). Catalysed by phosphoenolpyruvate carboxylase: LX00_18600.
Step 4: Oxaloacetate <=> (S)-Malate. Reaction R00342 (LX00_16230), as in step 10 of module M00009.
Step 5: (S)-Malate <=> Fumarate. Reaction R01082 (LX00_02495, LX00_10935), as in step 9 of module M00009.
Step 6: Fumarate <=> Succinate. Reaction R02164 (LX00_14535, sdhB, LX00_14545, LX00_14540), as in step 8 of module M00009.
Step 7: Succinate <=> Succinyl-CoA. Reaction R00405 (LX00_14505, sucC), as in step 7 of module M00009.
Step 8: Succinyl-CoA <=> 2-Oxoglutarate. Reaction R01197. No gene is listed for this step.
Step 9: 2-Oxoglutarate <=> Isocitrate. Reaction R00267 (LX00_13515, LX00_13525), as in step 3 of module M00009.
Step 10: Isocitrate <=> cis-Aconitate. Reaction R01900 (LX00_02755, LX00_11520), as in step 2 of module M00009.
Step 11: cis-Aconitate <=> Citrate. Reaction R01325 (LX00_02755, LX00_11520), as in step 2 of module M00009.
Step 12: Citrate <=> (3S)-Citryl-CoA. Reaction R01322. No gene is listed for this step.
Step 13: (3S)-Citryl-CoA <=> Oxaloacetate + Acetyl-CoA. Reaction R00354. No gene is listed for this step.

Phenylacetate degradation, phenylaxetate => acetyl-CoA/succinyl-CoA (module M00878, partly present)
Step 1: Phenylacetic acid <=> Phenylacetyl-CoA. ATP + Phenylacetic acid + CoA <=> AMP + Diphosphate + Phenylacetyl-CoA (R02539, EC 6.2.1.30). Catalysed by phenylacetate-CoA ligase: LX00_06655.
Step 2: Phenylacetyl-CoA <=> 2-(1,2-Epoxy-1,2-dihydrophenyl)acetyl-CoA. Phenylacetyl-CoA + Oxygen + NADPH + H+ <=> 2-(1,2-Epoxy-1,2-dihydrophenyl)acetyl-CoA + H2O + NADP+ (R09838, EC 1.14.13.149). Catalysed by ring-1,2-phenylacetyl-CoA epoxidase subunit PaaA: paaA (LX00_06610); ring-1,2-phenylacetyl-CoA epoxidase subunit PaaB: paaB (LX00_06615); ring-1,2-phenylacetyl-CoA epoxidase subunit PaaC: LX00_06620; ring-1,2-phenylacetyl-CoA epoxidase subunit PaaD: LX00_06625; ring-1,2-phenylacetyl-CoA epoxidase subunit PaaE: LX00_06630.
Step 3: 2-(1,2-Epoxy-1,2-dihydrophenyl)acetyl-CoA <=> 2-Oxepin-2(3H)-ylideneacetyl-CoA (R09837, EC 5.3.3.18). Catalysed by 2-(1,2-epoxy-1,2-dihydrophenyl)acetyl-CoA isomerase: LX00_06640.
Step 4: 2-Oxepin-2(3H)-ylideneacetyl-CoA <=> 3-Oxo-5,6-dehydrosuberyl-CoA semialdehyde. 2-Oxepin-2(3H)-ylideneacetyl-CoA + H2O <=> 3-Oxo-5,6-dehydrosuberyl-CoA semialdehyde (R09836, EC 3.3.2.12). Catalysed by oxepin-CoA hydrolase / 3-oxo-5,6-dehydrosuberyl-CoA semialdehyde dehydrogenase: LX00_06605.
Step 5: 3-Oxo-5,6-dehydrosuberyl-CoA semialdehyde <=> 3-Oxo-5,6-dehydrosuberyl-CoA. 3-Oxo-5,6-dehydrosuberyl-CoA semialdehyde + NADP+ + H2O <=> 3-Oxo-5,6-dehydrosuberyl-CoA + NADPH + H+ (R09820, EC 1.2.1.91). Catalysed by oxepin-CoA hydrolase / 3-oxo-5,6-dehydrosuberyl-CoA semialdehyde dehydrogenase: LX00_06605.
Step 6: 3-Oxo-5,6-dehydrosuberyl-CoA <=> 5-Carboxy-2-pentenoyl-CoA. 3-Oxo-5,6-dehydrosuberyl-CoA + CoA <=> 5-Carboxy-2-pentenoyl-CoA + Acetyl-CoA (R09839, EC 2.3.1.223). Catalysed by 2-(1,2-epoxy-1,2-dihydrophenyl)acetyl-CoA isomerase: LX00_06640.
Step 7: 5-Carboxy-2-pentenoyl-CoA <=> (3S)-3-Hydroxyadipyl-CoA. 5-Carboxy-2-pentenoyl-CoA + H2O <=> (3S)-3-Hydroxyadipyl-CoA (R06942, EC 4.2.1.17). Catalysed by enoyl-CoA hydratase: LX00_00700, LX00_06635, LX00_06890; 3-hydroxyacyl-CoA dehydrogenase / enoyl-CoA hydratase / 3-hydroxybutyryl-CoA epimerase: LX00_15585; 3-hydroxyacyl-CoA dehydrogenase / enoyl-CoA hydratase / 3-hydroxybutyryl-CoA epimerase / enoyl-CoA isomerase: fadB.
Step 8: (3S)-3-Hydroxyadipyl-CoA <=> 3-Oxoadipyl-CoA. (3S)-3-Hydroxyadipyl-CoA + NAD+ <=> 3-Oxoadipyl-CoA + NADH + H+ (R06941, EC 1.1.1.157, 1.1.1.35). Catalysed by 3-hydroxybutyryl-CoA dehydrogenase: LX00_06645, LX00_06880; 3-hydroxyacyl-CoA dehydrogenase / enoyl-CoA hydratase / 3-hydroxybutyryl-CoA epimerase: LX00_15585; 3-hydroxyacyl-CoA dehydrogenase / enoyl-CoA hydratase / 3-hydroxybutyryl-CoA epimerase / enoyl-CoA isomerase: fadB.
Step 9: 3-Oxoadipyl-CoA <=> Succinyl-CoA. Succinyl-CoA + Acetyl-CoA <=> CoA + 3-Oxoadipyl-CoA (R00829, EC 2.3.1.16). Catalysed by acetyl-CoA acyltransferase: fadA.

Riboflavin biosynthesis, plants and bacteria, GTP => riboflavin/FMN/FAD (module M00125, partly present)
Step 1: GTP <=> 2,5-Diamino-6-(5-phospho-D-ribosylamino)pyrimidin-4(3H)-one. GTP + 4 H2O <=> Formate + 2,5-Diamino-6-(5-phospho-D-ribosylamino)pyrimidin-4(3H)-one + 2 Orthophosphate (R00425, EC 3.5.4.25). Catalysed by GTP cyclohydrolase II: LX00_16690; 3,4-dihydroxy 2-butanone 4-phosphate synthase / GTP cyclohydrolase II: LX00_18305.
Step 2: 2,5-Diamino-6-(5-phospho-D-ribosylamino)pyrimidin-4(3H)-one <=> 5-Amino-6-(5'-phosphoribosylamino)uracil. 2,5-Diamino-6-(5-phospho-D-ribosylamino)pyrimidin-4(3H)-one + H2O <=> 5-Amino-6-(5'-phosphoribosylamino)uracil + Ammonia (R03459, EC 3.5.4.26). Catalysed by diaminohydroxyphosphoribosylaminopyrimidine deaminase / 5-amino-6-(5-phosphoribosylamino)uracil reductase: LX00_01210.
Step 3: 5-Amino-6-(5'-phosphoribosylamino)uracil <=> 5-Amino-6-(5'-phospho-D-ribitylamino)uracil. 5-Amino-6-(5'-phospho-D-ribitylamino)uracil + NADP+ <=> 5-Amino-6-(5'-phosphoribosylamino)uracil + NADPH + H+ (R03458, EC 1.1.1.193). Catalysed by diaminohydroxyphosphoribosylaminopyrimidine deaminase / 5-amino-6-(5-phosphoribosylamino)uracil reductase: LX00_01210.
Step 4: 5-Amino-6-(5'-phospho-D-ribitylamino)uracil <=> 5-Amino-6-(1-D-ribitylamino)uracil. Reaction R07280. No gene is listed for this step.
Step 5: New starting compound: D-Ribulose 5-phosphate <=> L-3,4-Dihydroxybutan-2-one 4-phosphate. D-Ribulose 5-phosphate <=> L-3,4-Dihydroxybutan-2-one 4-phosphate + Formate (R07281, EC 4.1.99.12). Catalysed by 3,4-dihydroxy 2-butanone 4-phosphate synthase: LX00_03840; 3,4-dihydroxy 2-butanone 4-phosphate synthase / GTP cyclohydrolase II: LX00_18305.
Step 6: 5-Amino-6-(1-D-ribitylamino)uracil + L-3,4-Dihydroxybutan-2-one 4-phosphate <=> 6,7-Dimethyl-8-(D-ribityl)lumazine. 5-Amino-6-(1-D-ribitylamino)uracil + L-3,4-Dihydroxybutan-2-one 4-phosphate <=> 6,7-Dimethyl-8-(D-ribityl)lumazine + 2 H2O + Orthophosphate (R04457, EC 2.5.1.78). Catalysed by 6,7-dimethyl-8-ribityllumazine synthase: ribH (LX00_18310).
Step 7: 6,7-Dimethyl-8-(D-ribityl)lumazine <=> Riboflavin. 2 6,7-Dimethyl-8-(D-ribityl)lumazine <=> Riboflavin + 5-Amino-6-(1-D-ribitylamino)uracil (R00066, EC 2.5.1.9). Catalysed by riboflavin synthase: LX00_01220.
Step 8: Riboflavin <=> FMN. ATP + Riboflavin <=> ADP + FMN (R00549, EC 2.7.1.26). Catalysed by riboflavin kinase / FMN adenylyltransferase: LX00_00300.
Step 9: FMN <=> FAD. ATP + FMN <=> Diphosphate + FAD (R00161, EC 2.7.7.2). Catalysed by riboflavin kinase / FMN adenylyltransferase: LX00_00300.

Pentose phosphate pathway (Pentose phosphate cycle) (module M00004, partly present)
Step 1: beta-D-Glucose 6-phosphate <=> D-Glucono-1,5-lactone 6-phosphate. Reaction R02736 or R10907. No gene is listed for this step.
Step 2: D-Glucono-1,5-lactone 6-phosphate <=> 6-Phospho-D-gluconate. D-Glucono-1,5-lactone 6-phosphate + H2O <=> 6-Phospho-D-gluconate (R02035, EC 3.1.1.31). Catalysed by 6-phosphogluconolactonase: LX00_11115.
Step 3: 6-Phospho-D-gluconate <=> D-Ribulose 5-phosphate. Reaction R01528 or R10221. No gene is listed for this step.
Step 4: D-Ribulose 5-phosphate <=> D-Xylulose 5-phosphate. Reaction R01529 (LX00_03215), as in step 4 of module M00007.
Step 5: From the product of step 3: D-Ribulose 5-phosphate <=> D-Ribose 5-phosphate. Reaction R01056 (LX00_10250), as in step 5 of module M00007.
Step 6: D-Ribose 5-phosphate + D-Xylulose 5-phosphate <=> Sedoheptulose 7-phosphate + D-Glyceraldehyde 3-phosphate. Reaction R01641 (LX00_04875, LX00_04880, LX00_07770), as in step 3 of module M00007.
Step 7: Sedoheptulose 7-phosphate + D-Glyceraldehyde 3-phosphate <=> D-Erythrose 4-phosphate + D-Fructose 6-phosphate. Reaction R08575 (LX00_11185), as in step 2 of module M00007.
Step 8: D-Erythrose 4-phosphate + D-Xylulose 5-phosphate <=> D-Fructose 6-phosphate + D-Glyceraldehyde 3-phosphate. Reaction R01067 (LX00_04875, LX00_04880, LX00_07770), as in step 1 of module M00007.
Step 9: D-Fructose 6-phosphate <=> alpha-D-Glucose 6-phosphate. alpha-D-Glucose 6-phosphate <=> D-Fructose 6-phosphate (R13199, EC 5.3.1.9). Catalysed by glucose-6-phosphate isomerase: LX00_00530.
Step 10: alpha-D-Glucose 6-phosphate <=> beta-D-Glucose 6-phosphate (R02739, EC 5.3.1.9). Catalysed by glucose-6-phosphate isomerase: LX00_00530.

Ubiquinone biosynthesis, prokaryotes, chorismate (+ polyprenyl-PP) => ubiquinol (module M00117, partly present)
Step 1: Chorismate <=> 4-Hydroxybenzoate. 4-Hydroxybenzoate + Pyruvate <=> Chorismate (R01302, EC 4.1.3.40). Catalysed by chorismate lyase: LX00_12690.
Step 2: 4-Hydroxybenzoate + all-trans-Polyprenyl diphosphate <=> 4-Hydroxy-3-polyprenylbenzoate. all-trans-Polyprenyl diphosphate + 4-Hydroxybenzoate <=> 4-Hydroxy-3-polyprenylbenzoate + Diphosphate (R05000, EC 2.5.1.39). Catalysed by 4-hydroxybenzoate polyprenyltransferase: ubiA (LX00_12685).
Step 3: 4-Hydroxy-3-polyprenylbenzoate <=> 2-Polyprenylphenol. Reaction R04985. No gene is listed for this step.
Step 4: 2-Polyprenylphenol <=> 2-Polyprenyl-6-hydroxyphenol. 2-Polyprenylphenol + NADPH + H+ + Oxygen <=> 2-Polyprenyl-6-hydroxyphenol + NADP+ + H2O (R08768, EC 1.14.13.240). Catalysed by 2-polyprenylphenol 6-hydroxylase: LX00_05270.
Step 5: 2-Polyprenyl-6-hydroxyphenol <=> 2-Polyprenyl-6-methoxyphenol. 2-Polyprenyl-6-hydroxyphenol + S-Adenosyl-L-methionine <=> 2-Polyprenyl-6-methoxyphenol + S-Adenosyl-L-homocysteine (R08769, EC 2.1.1.222). Catalysed by 2-polyprenyl-6-hydroxyphenyl methylase / 3-demethylubiquinone-9 3-methyltransferase: LX00_00370.
Step 6: 2-Polyprenyl-6-methoxyphenol <=> 2-Methoxy-6-all-trans-polyprenyl-1,4-benzoquinol. 2-Polyprenyl-6-methoxyphenol + Oxygen <=> 2-Methoxy-6-all-trans-polyprenyl-1,4-benzoquinol + H2O (R12658, EC 1.14.13.-). Catalysed by 2-octaprenyl-6-methoxyphenol hydroxylase: LX00_05265.
Step 7: 2-Methoxy-6-all-trans-polyprenyl-1,4-benzoquinol <=> 5-Methoxy-2-methyl-3-(all-trans-polyprenyl)benzene-1,4-diol. S-Adenosyl-L-methionine + 2-Methoxy-6-all-trans-polyprenyl-1,4-benzoquinol <=> S-Adenosyl-L-homocysteine + 5-Methoxy-2-methyl-3-(all-trans-polyprenyl)benzene-1,4-diol (R09737, EC 2.1.1.201). Catalysed by demethylmenaquinone methyltransferase / 2-methoxy-6-polyprenyl-1,4-benzoquinol methylase: LX00_01850.
Step 8: 5-Methoxy-2-methyl-3-(all-trans-polyprenyl)benzene-1,4-diol <=> 3-Demethylubiquinol. 5-Methoxy-2-methyl-3-(all-trans-polyprenyl)benzene-1,4-diol + Reduced acceptor + Oxygen <=> 3-Demethylubiquinol + Acceptor + H2O (R12067, EC 1.14.99.60). Catalysed by 3-demethoxyubiquinol 3-hydroxylase: LX00_11545.
Step 9: 3-Demethylubiquinol <=> Ubiquinol. S-Adenosyl-L-methionine + 3-Demethylubiquinol <=> S-Adenosyl-L-homocysteine + Ubiquinol (R12657, EC 2.1.1.64). Catalysed by 2-polyprenyl-6-hydroxyphenyl methylase / 3-demethylubiquinone-9 3-methyltransferase: LX00_00370.

C5 isoprenoid biosynthesis, non-mevalonate pathway (module M00096, partly present)
Step 1: D-Glyceraldehyde 3-phosphate + Pyruvate <=> 1-Deoxy-D-xylulose 5-phosphate. Pyruvate + D-Glyceraldehyde 3-phosphate <=> 1-Deoxy-D-xylulose 5-phosphate + CO2 (R05636, EC 2.2.1.7). Catalysed by 1-deoxy-D-xylulose-5-phosphate synthase: LX00_16685.
Step 2: 1-Deoxy-D-xylulose 5-phosphate <=> 2-C-Methyl-D-erythritol 4-phosphate. 2-C-Methyl-D-erythritol 4-phosphate + NADP+ <=> 1-Deoxy-D-xylulose 5-phosphate + NADPH + H+ (R05688, EC 1.1.1.267). Catalysed by 1-deoxy-D-xylulose-5-phosphate reductoisomerase: LX00_10850.
Step 3: 2-C-Methyl-D-erythritol 4-phosphate <=> 4-(Cytidine 5'-diphospho)-2-C-methyl-D-erythritol. 2-C-Methyl-D-erythritol 4-phosphate + CTP <=> 4-(Cytidine 5'-diphospho)-2-C-methyl-D-erythritol + Diphosphate (R05633, EC 2.7.7.60). Catalysed by 2-C-methyl-D-erythritol 4-phosphate cytidylyltransferase: LX00_10140.
Step 4: 4-(Cytidine 5'-diphospho)-2-C-methyl-D-erythritol <=> 2-Phospho-4-(cytidine 5'-diphospho)-2-C-methyl-D-erythritol. 4-(Cytidine 5'-diphospho)-2-C-methyl-D-erythritol + ATP <=> 2-Phospho-4-(cytidine 5'-diphospho)-2-C-methyl-D-erythritol + ADP (R05634, EC 2.7.1.148). Catalysed by 4-diphosphocytidyl-2-C-methyl-D-erythritol kinase: LX00_03890.
Step 5: 2-Phospho-4-(cytidine 5'-diphospho)-2-C-methyl-D-erythritol <=> 2-C-Methyl-D-erythritol 2,4-cyclodiphosphate. 2-Phospho-4-(cytidine 5'-diphospho)-2-C-methyl-D-erythritol <=> 2-C-Methyl-D-erythritol 2,4-cyclodiphosphate + CMP (R05637, EC 4.6.1.12). Catalysed by 2-C-methyl-D-erythritol 2,4-cyclodiphosphate synthase: ispF (LX00_10905).
Step 6: 2-C-Methyl-D-erythritol 2,4-cyclodiphosphate <=> 1-Hydroxy-2-methyl-2-butenyl 4-diphosphate. 2-C-Methyl-D-erythritol 2,4-cyclodiphosphate + 2 Reduced ferredoxin <=> 1-Hydroxy-2-methyl-2-butenyl 4-diphosphate + H2O + 2 Oxidized ferredoxin (R08689, EC 1.17.7.1). Catalysed by (E)-4-hydroxy-3-methylbut-2-enyl-diphosphate synthase: LX00_02600. Alternatively: 1-Hydroxy-2-methyl-2-butenyl 4-diphosphate + H2O + Oxidized flavodoxin <=> 2-C-Methyl-D-erythritol 2,4-cyclodiphosphate + Reduced flavodoxin (R10859, EC 1.17.7.3). Catalysed by (E)-4-hydroxy-3-methylbut-2-enyl-diphosphate synthase: LX00_02600.
Step 7: 1-Hydroxy-2-methyl-2-butenyl 4-diphosphate <=> Isopentenyl diphosphate. 1-Hydroxy-2-methyl-2-butenyl 4-diphosphate + 2 Reduced ferredoxin + 2 H+ <=> Isopentenyl diphosphate + 2 Oxidized ferredoxin + H2O (R05884, EC 1.17.7.4). Catalysed by 4-hydroxy-3-methylbut-2-en-1-yl diphosphate reductase: ispH (LX00_17025).
Step 8: Isopentenyl diphosphate <=> Dimethylallyl diphosphate. Reaction R01123. No gene is listed for this step.

Methylcitrate cycle (module M00982, partly present)
Step 1: Oxaloacetate + Propanoyl-CoA <=> 2-Methylcitrate. 2-Methylcitrate + CoA <=> Propanoyl-CoA + Oxaloacetate + H2O (R00931, EC 2.3.3.5). Catalysed by 2-methylcitrate synthase: LX00_00580.
Step 2: 2-Methylcitrate <=> 2-Methyl-trans-aconitate. 2-Methylcitrate <=> 2-Methyl-trans-aconitate + H2O (R11263, EC 4.2.1.117). Catalysed by 2-methylcitrate dehydratase (2-methyl-trans-aconitate forming): LX00_00585.
Step 3: 2-Methyl-trans-aconitate <=> (Z)-But-2-ene-1,2,3-tricarboxylate. Reaction R11264. No gene is listed for this step.
Step 4: (Z)-But-2-ene-1,2,3-tricarboxylate <=> (2S,3R)-3-Hydroxybutane-1,2,3-tricarboxylate. (2S,3R)-3-Hydroxybutane-1,2,3-tricarboxylate <=> (Z)-But-2-ene-1,2,3-tricarboxylate + H2O (R04425, EC 4.2.1.99). Catalysed by aconitate hydratase 2 / 2-methylisocitrate dehydratase: LX00_11520.
Step 5: (2S,3R)-3-Hydroxybutane-1,2,3-tricarboxylate <=> Succinate. (2S,3R)-3-Hydroxybutane-1,2,3-tricarboxylate <=> Pyruvate + Succinate (R00409, EC 4.1.3.30). Catalysed by isocitrate/methylisocitrate lyase: LX00_05085; methylisocitrate lyase: prpB (LX00_00575).
Step 6: Succinate <=> Fumarate. Reaction R02164 (LX00_14535, sdhB, LX00_14545, LX00_14540), as in step 8 of module M00009.
Step 7: Fumarate <=> (S)-Malate. Reaction R01082 (LX00_02495, LX00_10935), as in step 9 of module M00009.
Step 8: (S)-Malate <=> Oxaloacetate. Reaction R00342 (LX00_16230), as in step 10 of module M00009. Alternatively: Reaction R00361 (LX00_04655), as in step 10 of module M00009.

Cobalamin biosynthesis, cobyrinate a,c-diamide => cobalamin (module M00122, partly present)
Step 1: Cob(II)yrinate a,c diamide <=> Adenosyl cobyrinate a,c diamide. 2 ATP + 2 Cob(II)yrinate a,c diamide + [Reduced NADPH---hemoprotein reductase] <=> 2 Triphosphate + 2 Adenosyl cobyrinate a,c diamide + [Oxidized NADPH---hemoprotein reductase] (R12184, EC 2.5.1.17). Catalysed by cob(I)alamin adenosyltransferase: LX00_15700.
Step 2: Adenosyl cobyrinate a,c diamide <=> Adenosyl cobyrinate hexaamide. Reaction R05225. No gene is listed for this step.
Step 3: Adenosyl cobyrinate hexaamide <=> Adenosyl cobinamide. Reaction R07302. No gene is listed for this step.
Step 4: Adenosyl cobinamide <=> Adenosyl cobinamide phosphate. Adenosyl cobinamide + ATP <=> Adenosyl cobinamide phosphate + ADP (R05221, EC 2.7.1.156). Catalysed by adenosylcobinamide kinase / adenosylcobinamide-phosphate guanylyltransferase: LX00_08380. Alternatively: Adenosyl cobinamide + GTP <=> Adenosyl cobinamide phosphate + GDP (R06558, EC 2.7.1.156). Catalysed by adenosylcobinamide kinase / adenosylcobinamide-phosphate guanylyltransferase: LX00_08380.
Step 5: Adenosyl cobinamide phosphate <=> Adenosine-GDP-cobinamide. Adenosyl cobinamide phosphate + GTP <=> Adenosine-GDP-cobinamide + Diphosphate (R05222, EC 2.7.7.62). Catalysed by adenosylcobinamide kinase / adenosylcobinamide-phosphate guanylyltransferase: LX00_08380.
Step 6: New starting compound: Dimethylbenzimidazole <=> N1-(5-Phospho-alpha-D-ribosyl)-5,6-dimethylbenzimidazole. Nicotinate D-ribonucleotide + Dimethylbenzimidazole <=> Nicotinate + N1-(5-Phospho-alpha-D-ribosyl)-5,6-dimethylbenzimidazole + H+ (R04148, EC 2.4.2.21). Catalysed by nicotinate-nucleotide--dimethylbenzimidazole phosphoribosyltransferase: LX00_08385.
Step 7: N1-(5-Phospho-alpha-D-ribosyl)-5,6-dimethylbenzimidazole <=> alpha-Ribazole. N1-(5-Phospho-alpha-D-ribosyl)-5,6-dimethylbenzimidazole + H2O <=> alpha-Ribazole + Orthophosphate (R04594, EC 3.1.3.73). Catalysed by alpha-ribazole phosphatase: LX00_08390.
Step 8: Adenosine-GDP-cobinamide + alpha-Ribazole <=> Cobamide coenzyme. Cobamide coenzyme + GMP <=> Adenosine-GDP-cobinamide + alpha-Ribazole (R05223, EC 2.7.8.26). Catalysed by adenosylcobinamide-GDP ribazoletransferase: LX00_08400.

De novo pyrimidine biosynthesis, glutamine (+ PRPP) => UMP (module M00051, partly present)
Step 1: L-Glutamine <=> Carbamoyl phosphate. 2 ATP + L-Glutamine + HCO3- + H2O <=> 2 ADP + Orthophosphate + L-Glutamate + Carbamoyl phosphate (R00575, EC 6.3.5.5). Catalysed by carbamoyl-phosphate synthase large subunit: carB (LX00_14440); carbamoyl-phosphate synthase small subunit: LX00_14435.
Step 2: Carbamoyl phosphate <=> N-Carbamoyl-L-aspartate. Carbamoyl phosphate + L-Aspartate <=> Orthophosphate + N-Carbamoyl-L-aspartate (R01397, EC 2.1.3.2). Catalysed by aspartate carbamoyltransferase catalytic subunit: LX00_05740.
Step 3: N-Carbamoyl-L-aspartate <=> (S)-Dihydroorotate. (S)-Dihydroorotate + H2O <=> N-Carbamoyl-L-aspartate (R01993, EC 3.5.2.3). Catalysed by dihydroorotase: LX00_05385, LX00_05745.
Step 4: (S)-Dihydroorotate <=> Orotate. (S)-Dihydroorotate + Quinone <=> Orotate + Hydroquinone (R01868, EC 1.3.5.2). Catalysed by dihydroorotate dehydrogenase: LX00_12205.
Step 5: Orotate + 5-Phospho-alpha-D-ribose 1-diphosphate <=> Orotidine 5'-phosphate. Orotidine 5'-phosphate + Diphosphate <=> Orotate + 5-Phospho-alpha-D-ribose 1-diphosphate (R01870, EC 2.4.2.10). Catalysed by orotate phosphoribosyltransferase: pyrE (LX00_18065).
Step 6: Orotidine 5'-phosphate <=> UMP. Orotidine 5'-phosphate <=> UMP + CO2 (R00965, EC 4.1.1.23). Catalysed by orotidine-5'-phosphate decarboxylase: LX00_08055.

Leucine degradation, leucine => acetoacetate + acetyl-CoA (module M00036, partly present)
Step 1: L-Leucine <=> 4-Methyl-2-oxopentanoate. L-Leucine + 2-Oxoglutarate <=> 4-Methyl-2-oxopentanoate + L-Glutamate (R01090, EC 2.6.1.42). Catalysed by branched-chain amino acid aminotransferase: LX00_15845.
Step 2: 4-Methyl-2-oxopentanoate + Enzyme N6-(lipoyl)lysine => [Dihydrolipoyllysine-residue (2-methylpropanoyl)transferase] S-(3-methylbutanoyl)dihydrolipoyllysine. Reaction R07601 then R07602. No gene is listed for this step.
Step 3: [Dihydrolipoyllysine-residue (2-methylpropanoyl)transferase] S-(3-methylbutanoyl)dihydrolipoyllysine <=> 3-Methylbutanoyl-CoA + Enzyme N6-(dihydrolipoyl)lysine. Reaction R04097. No gene is listed for this step.
Step 4: Enzyme N6-(dihydrolipoyl)lysine <=> Enzyme N6-(lipoyl)lysine. Reaction R07618 (LX00_08645, LX00_14515, LX00_16000), as in step 6 of module M00009.
Step 5: From the product of step 3: 3-Methylbutanoyl-CoA <=> 3-Methylcrotonyl-CoA. 3-Methylbutanoyl-CoA + FAD <=> 3-Methylcrotonyl-CoA + FADH2 (R04095, EC 1.3.8.4, 1.3.8.7). Catalysed by acyl-CoA dehydrogenase: LX00_08280, LX00_09850, LX00_10040, LX00_16160; isovaleryl-CoA dehydrogenase: LX00_06970.
Step 6: 3-Methylcrotonyl-CoA <=> 3-Methylglutaconyl-CoA. ATP + 3-Methylcrotonyl-CoA + HCO3- <=> ADP + Orthophosphate + 3-Methylglutaconyl-CoA (R04138, EC 6.4.1.4). Catalysed by 3-methylcrotonyl-CoA carboxylase alpha subunit: LX00_06955; 3-methylcrotonyl-CoA carboxylase beta subunit: LX00_06965.
Step 7: 3-Methylglutaconyl-CoA <=> (S)-3-Hydroxy-3-methylglutaryl-CoA. (S)-3-Hydroxy-3-methylglutaryl-CoA <=> 3-Methylglutaconyl-CoA + H2O (R02085, EC 4.2.1.18). Catalysed by methylglutaconyl-CoA hydratase: LX00_06960.
Step 8: (S)-3-Hydroxy-3-methylglutaryl-CoA <=> Acetoacetate. (S)-3-Hydroxy-3-methylglutaryl-CoA <=> Acetyl-CoA + Acetoacetate (R01360, EC 4.1.3.4). Catalysed by hydroxymethylglutaryl-CoA lyase: LX00_06950.
